The Consensus Genome-Scale Metabolic Model of Yeast (hongzhonglu/AlphaGEM): Galactose metabolism
Organism: Saccharomyces cerevisiae S288C
10 reactions and 6 genes.

1. ATP:alpha-D-galactose 1-phosphotransferase
   ATP + alpha-D-Galactose → ADP + alpha-D-galactose 1-phosphate + H+  (cytoplasm)
   Genes: GAL3
   KEGG R01092; MetaNetX MNXR99985
   Note: added after new annotation (PR #142)

2. galactose-1-phosphate uridylyltransferase, EC 2.7.7.12
   alpha-D-galactose 1-phosphate + H+ + UTP → diphosphate + UDP-D-galactose  (cytoplasm)
   Genes: GAL7
   KEGG R00502; MetaNetX MNXR100014

3. UDPglucose 4-epimerase, EC 5.1.3.2, 5.1.3.3
   UDP-D-glucose ⇌ UDP-D-galactose  (cytoplasm)
   Genes: GAL10
   KEGG R00291; MetaNetX MNXR143428
   Note: MetaNetX ID curated (PR #220) | KEGG ID curated (PR #220)

4. UDPglucose--hexose-1-phosphate uridylyltransferase, EC 2.7.7.12
   alpha-D-galactose 1-phosphate + UDP-D-glucose ⇌ D-glucose 1-phosphate + UDP-D-galactose  (cytoplasm)
   Genes: GAL7
   KEGG R00955; MetaNetX MNXR143436
   Note: MetaNetX ID curated (PR #220)

5. UTP-glucose-1-phosphate uridylyltransferase, EC 2.7.7.9
   D-glucose 1-phosphate + H+ + UTP ⇌ diphosphate + UDP-D-glucose  (cytoplasm)
   Genes: YHL012W or UGP1
   Evidence: PMID 7588797
   KEGG R00289; MetaNetX MNXR143121
   Note: MetaNetX ID curated (PR #220)

6. ATP:D-tagatose 6-phosphotransferase, EC 2.7.1.101
   ATP + D-tagatose → ADP + H+ + D-tagatofuranose 6-phosphate  (cytoplasm)
   KEGG R02927; MetaNetX MNXR107830
   Note: added after the Biolog update (PR #149); seed:rxn02094;D-tagatose_C Source

7. D-tagatose 6-phosphate 4-epimerase
   D-tagatofuranose 6-phosphate ⇌ D-fructose 6-phosphate  (cytoplasm)
   Note: added after the Biolog update (PR #149); D-tagatose_C Source

8. a-galactosidase (stachyose), EC 3.2.1.22
   H2O + stachyose → D-galactose + raffinose  (cytoplasm)
   KEGG R03634; MetaNetX MNXR100010
   Note: metabolites observed in metabolomics data (PR #156)

9. galactokinase, EC 2.7.1.6
   ATP + D-galactose → ADP + alpha-D-galactose 1-phosphate + H+  (cytoplasm)
   Genes: GAL1
   KEGG R01092; MetaNetX MNXR99985

10. stachyose synthase, EC 2.4.1.-
   sucrose + stachyose → 2 raffinose  (cytoplasm)
   MetaNetX MNXR122225
   Note: metabolites observed in metabolomics data (PR #156)